Phosphatidylcholine Biosynthesis PC(24:1(15Z)/14:1(9Z)) (SMP0131337, PW133005)

Organism: Mus musculus
Category: Metabolite Pathway / Metabolic
Propagated by homology from PW015899

Reactions among these elements:
1. Ethanolamine + Adenosine triphosphate => O-Phosphoethanolamine + Adenosine diphosphate + Hydrogen Ion; enzyme: Choline/ethanolamine kinase (Chka)
2. Cytidine triphosphate + O-Phosphoethanolamine => Pyrophosphate + CDP-ethanolamine; enzyme: Ethanolamine-phosphate cytidylyltransferase (Pcyt2)
3. CDP-ethanolamine + DG(24:1(15Z)/14:1(9Z)/0:0) => Cytidine monophosphate + PE(24:1(15Z)/14:1(9Z)); enzyme: Choline/ethanolaminephosphotransferase
4. S-Adenosylmethionine + PE(24:1(15Z)/14:1(9Z)) => S-Adenosylhomocysteine + PE-NMe(24:1(15Z)/14:1(9Z)); enzyme: Phosphatidylethanolamine N-methyltransferase
5. PE-NMe(24:1(15Z)/14:1(9Z)) + S-Adenosylmethionine => PE-NMe2(24:1(15Z)/14:1(9Z)) + S-Adenosylhomocysteine; enzyme: Phosphatidylethanolamine N-methyltransferase
6. S-Adenosylmethionine + PE-NMe2(24:1(15Z)/14:1(9Z)) => S-Adenosylhomocysteine + PC(24:1(15Z)/14:1(9Z)); enzyme: Phosphatidylethanolamine N-methyltransferase
7. Choline + Adenosine triphosphate => Phosphorylcholine + Adenosine diphosphate; enzyme: Choline/ethanolamine kinase (Chka)
8. Phosphorylcholine + Cytidine triphosphate + Hydrogen Ion => CDP-Choline + Pyrophosphate; enzyme: Choline-phosphate cytidylyltransferase (Pcyt1a)
9. CDP-Choline + DG(24:1(15Z)/14:1(9Z)/0:0) => Cytidine monophosphate + Hydrogen Ion + PC(24:1(15Z)/14:1(9Z)); enzyme: Choline/ethanolaminephosphotransferase
10. PS(24:1(15Z)/14:1(9Z)) => PE(24:1(15Z)/14:1(9Z)) + Carbon dioxide; enzyme: Phosphatidylserine decarboxylase

Proteins:
Ethanolamine-phosphate cytidylyltransferase (Pcyt2, Q922E4); Phosphatidylethanolamine N-methyltransferase (Pemt, Q61907); Phosphatidylethanolamine N-methyltransferase (Pemt, Q8R0I1); Choline-phosphate cytidylyltransferase; Choline/ethanolamine kinase; Choline/EthanolaminePhosphoTransferase

Genes in the diagram:
Chka, Cept1

Metabolites:
Adenosine diphosphate; Adenosine triphosphate; Carbon dioxide; CDP-Choline; CDP-ethanolamine; Choline; Cytidine monophosphate; Cytidine triphosphate; DG(24:1(15Z)/14:1(9Z)/0:0); Ethanolamine; Hydrogen Ion; O-Phosphoethanolamine; PC(24:1(15Z)/14:1(9Z)); PE(24:1(15Z)/14:1(9Z)); PE-NMe(24:1(15Z)/14:1(9Z)); PE-NMe2(24:1(15Z)/14:1(9Z)); Phosphorylcholine; PS(24:1(15Z)/14:1(9Z)); Pyrophosphate; S-Adenosylhomocysteine; S-Adenosylmethionine

Summary:
Phosphatidylcholines (PC) are a class of phospholipids that incorporate a phosphocholine headgroup into a diacylglycerol backbone. They are the most abundant phospholipid in eukaryotic cell membranes and has both structural and signalling roles. In eukaryotes, there exist two phosphatidylcholine biosynthesis pathways: the Kennedy pathway and the methylation pathway. The Kennedy pathway begins with the direct phosphorylation of free choline into phosphocholine followed by conversion into CDP-choline and subsequently phosphatidylcholine. It is the major synthesis route in animals. The methylation pathway involves the 3 successive methylations of phosphatidylethanolamine to form phosphatidylcholine. The first reaction of the Kennedy pathway involves the cytosol-localized enzyme choline/ethanolamine kinase catalyzing the conversion of choline into phosphocholine. Second, choline-phosphate cytidylyltransferase, localized to the endoplasmic reticulum membrane, catalyzes the conversion of phosphocholine to CDP-choline. Last, choline/ethanolaminephosphotransferase catalyzes phosphatidylcholine biosynthesis from CDP-choline. It requires either magnesium or manganese ions as cofactors. A parallel Kennedy pathway forms phosphatidylethanolamine from ethanolamine - the only difference being a different enzyme, ethanolamine-phosphate cytidylyltransferase, catalyzing the second step. Phosphatidylethanolamine is also synthesized from phosphatidylserine in the mitochondrial membrane by phosphatidylserine decarboxylase. Phosphatidylethanolamine funnels into the methylation pathway in which phosphatidylethanolamine N-methyltransferase (PEMT) then catalyzes three sequential N-methylation steps to convert phosphatidylethanolamine to phosphatidylcholine. PEMT uses S-adenosyl-L-methionine as a methyl donor.

References:
PMID 8307580, PMID 7918629, PMID 9148929, PMID 15489334, PMID 21183079, PMID 9714798, PMID 10706593, PMID 19468303